KBase model GCF_000270245.1: Terpenoid backbone biosynthesis
Organism: Microlunatus phosphovorus NM-1
13 reactions and 10 genes.
The model file names no subsystems; reactions are grouped by the subsystem or pathway that their identifiers have in BiGG, VMH, KEGG or MetaCyc, so a group may be only a fragment of its pathway.

1. dimethyallyl diphosphate:NADP+ oxidoreductase (rxn04996_c0), EC 1.17.1.2
   NADPH + H+ + 1-Hydroxy-2-methyl-2-butenyl 4-diphosphate -> H2O + NADP + DMAPP  (cytosol)
   Genes: MLP_RS21100
   KEGG R07219

2. Isopentenyl-diphosphate delta3-delta2-isomerase (rxn00830_c0), EC 5.3.3.2
   Isopentenyldiphosphate <-> DMAPP  (cytosol)
   Genes: MLP_RS26220
   KEGG R01123

3. Dimethylallyl-diphosphate:isopentenyl-diphosphate (rxn01213_c0), EC 2.5.1.1
   Isopentenyldiphosphate + DMAPP -> PPi + H+ + Geranyldiphosphate  (cytosol)
   Genes: MLP_RS24575 and MLP_RS20055
   KEGG R01658

4. Geranyl-diphosphate:isopentenyl-diphosphate geranyltrans-transferase (rxn01466_c0), EC 2.5.1.10
   Isopentenyldiphosphate + Geranyldiphosphate -> PPi + H+ + Farnesyldiphosphate  (cytosol)
   Genes: MLP_RS03945 or (MLP_RS24575 and MLP_RS20055)
   KEGG R02003

5. trans,trans-Farnesyl-diphosphate:isopentenyl-diphosphate farnesyltranstransferase (rxn01486_c0), EC 2.5.1.29
   Isopentenyldiphosphate + Farnesyldiphosphate -> PPi + H+ + Geranylgeranyl diphosphate  (cytosol)
   Genes: MLP_RS03945 or (MLP_RS24575 and MLP_RS20055)
   KEGG R02061

6. Undecaprenyl diphosphate synthase (rxn09345_c0), EC 2.5.1.31
   8 Isopentenyldiphosphate + Farnesyldiphosphate -> 8 PPi + 8 H+ + Bactoprenyl diphosphate  (cytosol)

7. 1-Deoxy-D-xylulose-5-phosphate isomeroreductase (rxn03958_c0), EC 1.1.1.267
   NADP + 2-C-methyl-D-erythritol4-phosphate <-> NADPH + H+ + 1-deoxy-D-xylulose5-phosphate  (cytosol)
   Genes: MLP_RS07450
   KEGG R05688

8. 1-hydroxy-2-methyl-2-(E)-butenyl 4-diphosphate reductase (dmpp) (rxn08352_c0), EC 1.17.1.2
   NADH + H+ + 1-Hydroxy-2-methyl-2-butenyl 4-diphosphate -> H2O + NAD + DMAPP  (cytosol)
   Genes: MLP_RS21100
   KEGG R08210

9. isopentenyl-diphosphate:NAD+ oxidoreductase (rxn08756_c0), EC 1.17.1.2
   NADH + H+ + 1-Hydroxy-2-methyl-2-butenyl 4-diphosphate -> H2O + NAD + Isopentenyldiphosphate  (cytosol)
   Genes: MLP_RS21100
   KEGG R08209

10. CTP: 2-C-Methyl-D-erythritol 4-phosphate cytidylyltransferase (rxn03907_c0), EC 2.7.7.60
   CTP + 2-C-methyl-D-erythritol4-phosphate <-> PPi + 4--cytidine5-diphospho-2-C-methyl-D-erythritol  (cytosol)
   Genes: MLP_RS12530
   KEGG R05633

11. ATP:4-(Cytidine 5'-diphospho)-2-C-methyl-D-erythritol 2-phosphotransferase (rxn03908_c0), EC 2.7.1.148
   ATP + 4--cytidine5-diphospho-2-C-methyl-D-erythritol <-> ADP + H+ + 2-phospho-4--cytidine5-diphospho-2-C-methyl-D-erythritol  (cytosol)
   Genes: MLP_RS21790
   KEGG R05634

12. 2-Phospho-4-(cytidine 5'-diphospho)-2-C-methyl-D-erythritol CMP-lyase (cyclizing) (rxn03910_c0), EC 4.6.1.12
   2-phospho-4--cytidine5-diphospho-2-C-methyl-D-erythritol <-> CMP + 2-C-methyl-D-erythritol2-4-cyclodiphosphate  (cytosol)
   Genes: MLP_RS23745 and MLP_RS22860
   KEGG R05637

13. isopentenyl-diphosphate:NAD(P)+ oxidoreductase (rxn04113_c0), EC 1.17.1.2
   NADPH + H+ + 1-Hydroxy-2-methyl-2-butenyl 4-diphosphate -> H2O + NADP + Isopentenyldiphosphate  (cytosol)
   Genes: MLP_RS21100
   KEGG R05884